eciCHO3595_unblocked (LewisLabUCSD/iCHO3K): Reactions with no subsystem (part 2 of 7)
Organism: an organism or community that the file does not name
1043 reactions and 1308 genes.

reaction | equation | compartment | EC | gene rule | PMID
r1359: Protein Degradation | 43 h2o + 43 atp c10h12n5o13p3 + mitoapo-acp → 3 l-alanine + 3 glycine + l-asparagine + 13 l-aspartate(1-) + 9 l-glutamate(1-) + l-argininium(1+) + 5 l-proline + 43 adp c10h12n5o10p2 + 43 phosphate + 3 l-glutamine + 3 l-serine + l-threonine + l-cysteine + 5 l-methionine + 3 l-phenylalanine + 4 l-tyrosine + 8 l-isoleucine + 10 l-leucine + 7 l-lysinium(1+) + 6 l-valine + l-histidine | mitochondrion | - | - | -
r0196: Succinyl Coenzyme A:Glycine C-Succinyl-Transferase (Decarboxylating) | glycine + succinyl-coa ⇌ coenzyme a + 2-amino-3-oxoadipate | mitochondrion | - | G_100766370 or G_100753315 | -
r0517: Succinyl Coenzyme A:Glycine C-Succinyl-Transferase (Decarboxylating) | proton + 2-amino-3-oxoadipate ⇌ co2 + 5-amino-4-oxopentanoate | mitochondrion | - | G_100766370 or G_100753315 | -
r1453: L-Proline: (Acceptor) Oxidoreductase | l-proline + ubiquinol-10 ⇌ 5 proton + 1-pyrroline-5-carboxylate + ubiquinone-10 | mitochondrion | - | G_100750856 | -
SPAm: serine-pyruvate aminotransferase | pyruvate + l-serine → l-alanine + hydroxypyruvate | mitochondrion | - | G_100759906 | -
THDm: L-threonine 3-dehydrogenase, mitochondrial | nicotinamide adenine dinucleotide + l-threonine ⇌ proton + nicotinamide adenine dinucleotide - reduced + l-2-amino-3-oxobutanoate | mitochondrion | - | G_100759874 | -
r0384: 2-oxoglutarate:[dihydrolipoyllysine-residue succinyltransferase]-lipoyllysine 2-oxidoreductase (decarboxylating, acceptor-succinylating) EC:1.2.4.2 | proton + 2-oxoglutarate + lipoamide c8h15nos2 → co2 + s-succinyldihydrolipoamide | mitochondrion | 1.2.4.2 | G_100764862 | -
r0383: Pyruvate dehydrogenase (lipoamide) | pyruvate + proton + lipoamide c8h15nos2 → co2 + s-acetyldihydrolipoamide | mitochondrion | 1.2.4.1 | G_100750352 and (G_100774853 or G_100772790) and G_100774878 | -
r0555: Pyruvate dehydrogenase (dihydrolipoamide acetyltransferase) | coenzyme a + s-acetyldihydrolipoamide → acetyl-coa + dihydrolipoamide c8h17nos2 | mitochondrion | 2.3.1.12, 2.3.1.168 | G_100773493 | -
HMGCOASim: Hydroxymethylglutaryl CoA synthase (ir) | h2o + acetyl-coa + acetoacetyl-coa → coenzyme a + proton + hydroxymethylglutaryl coa c27h39n7o20p3s | mitochondrion | - | G_100774684 | -
HMGCH: hydroxymethylglutaryl-CoA hydrolase | h2o + hydroxymethylglutaryl coa c27h39n7o20p3s → coenzyme a + 3-hydroxy-3-methylglutarate | mitochondrion | - | G_100761464 | -
SUCGT: Succinate--hydroxymethylglutarate CoA-transferase | succinyl-coa + 3-hydroxy-3-methylglutarate ⇌ proton + succinate + hydroxymethylglutaryl coa c27h39n7o20p3s | mitochondrion | - | G_100770206 | -
ACACT1rm: acetyl-CoA C-acetyltransferase, mitochondrial | 2 acetyl-coa ⇌ coenzyme a + acetoacetyl-coa | mitochondrion | - | (G_100757947 and G_100758239) or G_100770936 or G_103163371 | -
ACACT141n7m: acetyl-CoA C-acyltransferase (n-7,C14:1) | coenzyme a + 3-oxomyrist-7-enoyl coenzyme a ⇌ acetyl-coa + (5z)-dodecenoyl-coa | mitochondrion | - | G_100765829 or G_100758239 | -
ACACT161n9m: acetyl-CoA C-acyltransferase (n-9,C18:1) | coenzyme a + 3-ketopalmitoleoyl-CoA ⇌ acetyl-coa + cis-7-tetradecenoyl-CoA | mitochondrion | - | G_100765829 or G_100758239 | -
ACCOACm: Acetyl-Coa carboxylase, beta isoform | acetyl-coa + atp c10h12n5o13p3 + bicarbonate → proton + adp c10h12n5o10p2 + phosphate + malonyl coa c24h33n7o19p3s | mitochondrion | - | G_100753124 | -
MALCH: Malonyl-CoA hydrolase | h2o + malonyl coa c24h33n7o19p3s → coenzyme a + proton + malonate; propanedioate | mitochondrion | - | G_100761464 | -
MALCL: EC 6.2.1.76 malonate--CoA ligase | coenzyme a + atp c10h12n5o13p3 + malonate; propanedioate → amp c10h12n5o7p + diphosphate + malonyl coa c24h33n7o19p3s | mitochondrion | - | G_100764604 | -
r0062: Acetyl-CoA hydrolase Pyruvate metabolism EC:3.1.2.1 | h2o + acetyl-coa → coenzyme a + proton + acetate | mitochondrion | - | G_100752768 | -
HMR_2618: Carnitine O-Acetyltransferase | l-carnitine + cis-7-tetradecenoyl-CoA ⇌ coenzyme a + tetradecenoylcarnitine(7) | mitochondrion | - | G_100762198 or G_100766757 | -
ACOAD141n7m: acyl-CoA dehydrogenase (n-7,C14:1) | flavin adenine dinucleotide oxidized + cis-7-tetradecenoyl-CoA ⇌ flavin adenine dinucleotide reduced + trans,cis-myristo-2,7-dienoyl coenzyme a | mitochondrion | - | G_100763159 or G_100759026 or G_100767527 or G_100770943 | -
3HAD141n7m: 3-hydroxyacyl-CoA dehydratase (n-7,C14:1) | h2o + trans,cis-myristo-2,7-dienoyl coenzyme a ⇌ (S)-3-hydroxy-(7Z)-tetradecenoyl-CoA | mitochondrion | - | G_100757947 | -
3HDH141n7m: 3-hydroxyacyl-CoA dehydrogenase (n-7,C14:1) | nicotinamide adenine dinucleotide + (S)-3-hydroxy-(7Z)-tetradecenoyl-CoA ⇌ proton + nicotinamide adenine dinucleotide - reduced + 3-oxomyrist-7-enoyl coenzyme a | mitochondrion | - | G_100757689 or G_100757947 or G_100761491 | -
ACOAD121n5m: acyl-CoA dehydrogenase (n-5,C12:1) | flavin adenine dinucleotide reduced + (5z)-dodecenoyl-coa ⇌ flavin adenine dinucleotide oxidized + trans,cis-dodeca-2,5-dienoyl coenzyme a | mitochondrion | - | G_100759026 or G_100767527 or G_100770943 | -
RE2915M | flavin adenine dinucleotide reduced + trans,cis-dodeca-2,5-dienoyl coenzyme a ⇌ flavin adenine dinucleotide oxidized + (5z)-dodecenoyl-coa | mitochondrion | - | G_100763159 or G_100759026 or G_100766828 or G_100763073 | -
HMR_3272: Dodecenoyl Coenzyme A Isomerase | trans-dodec-2-enoyl-coa ⇌ (5z)-dodecenoyl-coa | mitochondrion | - | G_100768055 or G_100774222 or G_100763456 | -
TSCTS: thiosulfate cyanide transsulfurase | proton + thiosulfate + hydrogen cyanide ⇌ sulfurous acid + thiocyanate | mitochondrion | - | G_100689314 | -
DNAsyn: Dna-Directed DNA Polymerase | 1.372 atp c10h12n5o13p3 + 0.2935 datp c10h12n5o12p3 + 0.2065 dctp c9h12n3o13p3 + 0.2065 dgtp c10h12n5o13p3 + 0.2935 dttp c10h13n2o14p3 + 1.372 h2o → DNA + 1.372 proton + 1.372 adp c10h12n5o10p2 + 1.372 phosphate + diphosphate | nucleus | - | G_100774890 and G_100768307 and G_100764158 and G_100773935 and G_100774965 and G_100756090 and G_100754280 and G_100757066 and G_100758493 and G_100762815 and G_100753174 and G_100760867 and G_103163165 and G_100758099 and G_100762233 and G_100769107 and G_100755501 and G_100752018 and G_100751096 and G_100758244 and G_100761682 and G_100774671 and G_100774291 and G_100758378 | -
DNAsyn_prod: Dna-Directed DNA Polymerase | 1.372 atp c10h12n5o13p3 + 0.2935 datp c10h12n5o12p3 + 0.2065 dctp c9h12n3o13p3 + 0.2065 dgtp c10h12n5o13p3 + 0.2935 dttp c10h13n2o14p3 + 1.372 h2o → 1.372 proton + dna (producer) + 1.372 adp c10h12n5o10p2 + 1.372 phosphate + diphosphate | nucleus | - | G_100774890 and G_100768307 and G_100764158 and G_100773935 and G_100774965 and G_100756090 and G_100754280 and G_100757066 and G_100758493 and G_100762815 and G_100753174 and G_100760867 and G_103163165 and G_100758099 and G_100762233 and G_100769107 and G_100755501 and G_100752018 and G_100751096 and G_100758244 and G_100761682 and G_100774671 and G_100774291 and G_100758378 | -
ACONTam: Aconitase (half-reaction A, Citrate hydro-lyase) | citrate ⇌ h2o + cis-aconitate | mitochondrion | - | G_100759203 | -
ACONTbm: Aconitase (half-reaction B, Isocitrate hydro-lyase) | isocitrate ⇌ h2o + cis-aconitate | mitochondrion | - | G_100759203 | -
ACOD: Aconitate decarboxylase | co2 + itaconate c5h4o4 ⇌ proton + cis-aconitate | mitochondrion | - | G_100764165 | -
BPGP: 2,3-bisphosphoglycerate 3-phosphatase | h2o + 2 3 disphospho d glycerate c3h3o10p2 → phosphate + d-glycerate 2-phosphate | cytosol | - | G_100766430 | -
SQORm: Sulfide:quinone oxidoreductase, mitochondrial | ubiquinone-10 + hydrosulfide + hydrogen cyanide → ubiquinol-10 + thiocyanate | mitochondrion | - | G_100770919 | -
MDHx: malate dehydrogenase, peroxisomal | (s)-malate(2-) + nicotinamide adenine dinucleotide ⇌ oxaloacetate + proton + nicotinamide adenine dinucleotide - reduced | peroxisome | - | G_100756246 or G_100764352 | -
Adpgk: ADP-dependent glucokinase | adp c10h12n5o10p2 + d-glucose → proton + amp c10h12n5o7p + d-glucose 6-phosphate | endoplasmic reticulum | - | G_100754978 | -
G6PDH1rer: glucose-6-phosphate dehydrogenase, endoplasmic reticulum | d-glucose 6-phosphate + nicotinamide adenine dinucleotide ⇌ proton + 6-phospho-d-glucono-1,5-lactone + nicotinamide adenine dinucleotide - reduced | endoplasmic reticulum | - | G_100770090 or G_100689469 | -
G6PDH2rer: glucose 6-phosphate dehydrogenase, endoplasmic reticulum | d-glucose 6-phosphate + nicotinamide adenine dinucleotide phosphate ⇌ proton + 6-phospho-d-glucono-1,5-lactone + nicotinamide adenine dinucleotide phosphate - reduced | endoplasmic reticulum | - | G_100770090 or G_100689469 | -
ALCD2if: alcohol dehydrogenase, reversible rxn (ethanol -> acetaldehyde) | nicotinamide adenine dinucleotide + ethanol → proton + nicotinamide adenine dinucleotide - reduced + acetaldehyde | cytosol | - | G_100756617 or G_100759210 or G_100760081 or G_100767061 or G_100767633 or G_100767929 or G_100773005 or G_100766767 | -
GapFill-R08516 | 17alpha-hydroxypregnenolone ⇌ acetaldehyde + dehydroepiandrosterone | cytosol | - | G_100758683 | -
ALCD2yf: alcohol dehydrogenase (ethanol, NADP), reversible reaction | nicotinamide adenine dinucleotide phosphate + ethanol → proton + nicotinamide adenine dinucleotide phosphate - reduced + acetaldehyde | cytosol | - | G_100689106 | -
GLYC3PFADm: glycerophosphate shuttle for trasnfer of reducing equivalents | flavin adenine dinucleotide oxidized + glycerol 3-phosphate → flavin adenine dinucleotide reduced + dihydroxyacetone phosphate | mitochondrion | - | - | -
GapFill-R01738 | nicotinamide adenine dinucleotide + d-gluconate ⇌ proton + nicotinamide adenine dinucleotide - reduced + 5-dehydro-d-gluconate | cytosol | - | G_100751272 or G_100689318 | -
GapFill-R01895 | nicotinamide adenine dinucleotide + ribitol ⇌ proton + nicotinamide adenine dinucleotide - reduced + d-ribulose | cytosol | - | G_100751427 | -
HMR_4592: Xylitol:NADP+ Oxidoreductase | proton + nicotinamide adenine dinucleotide phosphate - reduced + aldehydo-d-xylose ⇌ nicotinamide adenine dinucleotide phosphate + xylitol c5h12o5 | cytosol | - | G_100751272 or G_100689318 or G_100757262 or G_100758120 | -
RE0124C: Gluconokinase | atp c10h12n5o13p3 + d-gluconate → proton + adp c10h12n5o10p2 + 6-phospho-d-gluconate | cytosol | - | G_100763818 or G_103158792 | -
GAUGE-R10221 | nicotinamide adenine dinucleotide + 6-phospho-d-gluconate ⇌ nicotinamide adenine dinucleotide - reduced + co2 + d-ribulose 5-phosphate(2-) | cytosol | - | G_100765199 | -
RBT5PDH: ribitol 5-phosphate dehydrogenase | proton + nicotinamide adenine dinucleotide - reduced + d-ribulose 5-phosphate(2-) ⇌ nicotinamide adenine dinucleotide + d-ribitol 5-phosphate | cytosol | - | - | -
RBT5PCYTr: D-Ribitol-5-Phosphate Cytidylyltransferase | proton + ctp c9h12n3o14p3 + d-ribitol 5-phosphate → diphosphate + cdp-ribitol | cytosol | - | G_100759830 | -
r0425: isocitrate dehydrogenase (NAD) | nicotinamide adenine dinucleotide + isocitrate ⇌ proton + nicotinamide adenine dinucleotide - reduced + oxalatosuccinate(3-) | mitochondrion | - | G_100754480 and G_100771661 and G_100751753 | -
r0423: Isocitrate:NADP+ oxidoreductase (decarboxylating) Citrate cycle (TCA cycle) EC:1.1.1.42 | nicotinamide adenine dinucleotide phosphate + isocitrate ⇌ proton + nicotinamide adenine dinucleotide phosphate - reduced + oxalatosuccinate(3-) | mitochondrion | 1.1.1.42 | G_100758958 or G_103158535 | -
r1109: Citrate oxaloacetate-lyase ((pro-3S)-CH2COO- -->acetate) Citrate cycle (TCA cycle) EC:4.1.3.6 | citrate → oxaloacetate + acetate | mitochondrion | 4.1.3.6 | G_100767276 | -
r1391: amylo-1,6-glucosidase, 4-alpha-glucanotransferase | phosphorylase-limit dextrin (glycogenin-1,6{4[1,4-glc], 4[1,4-glc]}) → glycogenin-g7g1 | cytosol | - | G_100772306 | -
r1392: amylo-1,6-glucosidase, 4-alpha-glucanotransferase EC:3.2.1.33 | h2o + glycogenin-g7g1 → d-glucose + glycogen, structure 3 (glycogenin-7[1,4-glc]) | cytosol | - | G_100772306 | -
GALM2: D-Glucose 1-Epimerase | d-glucose ⇌ beta-d-glucose | cytosol | - | G_100756945 | -
HEX2: Hexokinase (Beta D-glucose:ATP) | atp c10h12n5o13p3 + beta-d-glucose → proton + adp c10h12n5o10p2 + beta-d-glucose-6-phosphate | cytosol | - | G_100763110 or G_100765413 or G_100772205 or G_100765901 or G_100765703 | -
HMR_7747: ADP:D-Glucose 6-Phosphotransferase | adp c10h12n5o10p2 + beta-d-glucose → amp c10h12n5o7p + proton + beta-d-glucose-6-phosphate | cytosol | - | G_100754978 | -
GapFill-R01100 | h2o + lactose ⇌ d-glucose + d-galactose | cytosol | - | G_100766856 | -
r1393: Glycogen Phosphorylase | 7 phosphate + glycogen, structure 3 (glycogenin-7[1,4-glc]) → 7 d-glucose 1-phosphate + primed glycogenin (glycogenin-8[1,4-glc]) | cytosol | - | G_100769186 or G_100753288 or G_100757350 | -
r0034: Carbon-Dioxide:Ammonia Ligase (ADP-Forming, Carbamate-Phosphorylating) | h2o + ammonium + co2 + 2 atp c10h12n5o13p3 → 3 proton + 2 adp c10h12n5o10p2 + carbamoyl phosphate + phosphate | mitochondrion | - | G_100760467 | -
GapFill-R07507 | proton + nicotinamide adenine dinucleotide phosphate - reduced + 7-dehydrodesmosterol ⇌ nicotinamide adenine dinucleotide phosphate + cholesta-5,7-dien-3beta-ol | cytosol | - | G_100769920 | -
HMR_1558: GapFill-R07215 | proton + o2 + nicotinamide adenine dinucleotide phosphate - reduced + 5alpha-cholest-7-en-3beta-ol ⇌ 2 h2o + nicotinamide adenine dinucleotide phosphate + cholesta-5,7-dien-3beta-ol | cytosol | - | G_100752960 | -
GAUGE-R09248 | 5 isopentenyl diphosphate + farnesyl diphosphate ⇌ 5 diphosphate + all-trans-octaprenyl diphosphate | cytosol | - | - | -
GAUGE-R07267: (E)-octaprenyl-diphosphate:isopentenyl-diphosphate octaprenyltranstransferase | isopentenyl diphosphate + all-trans-octaprenyl diphosphate ⇌ diphosphate + all-trans-nonaprenyl diphosphate | cytosol | - | - | -
GAUGE-R09251 | 5 isopentenyl diphosphate + trans,trans,cis-geranylgeranyl diphosphate ⇌ 5 diphosphate + all-trans-nonaprenyl diphosphate | cytosol | - | - | -
HMR_1473: (S)-2, 3-Epoxysqualene Mutase (Cyclizing, Lanosterol-Forming) | squalene 2,3-epoxide → lanosterol | cytosol | - | G_100753498 | -
HMR_1484: 4, 4-Dimethyl-5A-Cholesta-8, 24-Dien-3B-Ol:NADP+ D14-Oxidoreductase | proton + nicotinamide adenine dinucleotide phosphate - reduced + 4,4-dimethyl-5alpha-cholesta-8,14,24-trien-3beta-ol → nicotinamide adenine dinucleotide phosphate + 14-demethyllanosterol | cytosol | - | G_100770668 or G_100766362 | -
HMR_1496: 3Beta-Hydroxysteroid-4Alpha-Carboxylate 3-Dehydrogenase (Decarboxylating) | nicotinamide adenine dinucleotide + 4alpha-methylzymosterol-4-carboxylate → proton + nicotinamide adenine dinucleotide - reduced + co2 + 3-keto-4-methylzymosterol | cytosol | - | G_100764429 | -
HMR_1512: Cholestenol Delta-Isomerase | zymosterol c27h44o → 5alpha-cholesta-7,24-dien-3beta-ol | cytosol | - | G_100765639 | -
HMR_1526: Cholesterol:NADP+ Delta24-Oxidoreductase | proton + nicotinamide adenine dinucleotide phosphate - reduced + desmosterol; 3beta-cholesta-5,24-dien-3-ol → nicotinamide adenine dinucleotide phosphate + chsterol c | cytosol | - | G_100769920 | -
RE3136C: RE3136 | 5alpha-cholest-8-en-3beta-ol ⇌ 5alpha-cholest-7-en-3beta-ol | cytosol | - | G_100765639 | -
DOLPOMTr: dolichyl-beta-D-mannosyl-phosphate:protein-serine O-D-mannosyltransferase | dolichyl phosphate d-mannose + protein-linked serine or threonine residue (o-glycosylation site) → proton + dolichyl phosphate(2-) + mser | endoplasmic reticulum | - | G_100755033 and G_100764752 | -
POMGNTr: protein O-mannose beta-1,4-N-acetylglucosaminyltransferase | udp-n-acetyl-d-glucosamine + mser → udp c9h11n2o12p2 + n(m)ser | endoplasmic reticulum | - | G_100770708 | -
POMGNGALNTr: protein O-mannose beta-1,3-N-acetylgalactosaminyltransferase | n(m)ser + udp-n-acetyl-d-galactosamine(2-) → udp c9h11n2o12p2 + (galnac)1 (glcnac)1 (man)1 (ser/thr)1 | endoplasmic reticulum | - | G_100768564 | -
POMKr: protein-O-mannose kinase | (galnac)1 (glcnac)1 (man)1 (ser/thr)1 + atp c10h12n5o13p3 → adp c10h12n5o10p2 + (galnac)1 (glcnac)1 (man)1 (ser/thr)1-Phosphate | endoplasmic reticulum | - | G_100771074 | -
G14Tg_1: beta-N-acetylglucosaminylglycopeptide beta-1,4-galactosyltransferase | udpgalactose + n4-{n-acetyl-beta-d-glucosaminyl-(1,2)-alpha-d-mannosyl-(1,3)-[n-acetyl-beta-d-glucosaminyl-(1,2)-alpha-d-mannosyl-(1,6)]-beta-d-mannosyl-(1,4)-n-acetyl-beta-d-glucosaminyl-(1,4)-[alpha-l-fucosyl-(1,6)]-n-acetyl-beta-d-glucosaminyl}asparagine → proton + udp c9h11n2o12p2 + lfn2m2masn | Golgi apparatus | - | G_100689430 or G_100689346 or G_100689434 or G_100689347 | -
G14Tg_new2: beta-N-acetylglucosaminylglycopeptide beta-1,4-galactosyltransferase | udpgalactose + Fnm2masn → proton + udp c9h11n2o12p2 + lfnm2masn | Golgi apparatus | - | G_100689430 or G_100689346 or G_100689434 or G_100689347 | -
G14Tg_new3: beta-N-acetylglucosaminylglycopeptide beta-1,4-galactosyltransferase | udpgalactose + (n-acetyl-d-glucosaminyl-(alpha-d-mannosyl)2-beta-d-mannosyl-diacetylchitobiosyl)-l-asparagine (protein) → proton + udp c9h11n2o12p2 + lnm2masn | Golgi apparatus | - | G_100689430 or G_100689346 or G_100689434 or G_100689347 | -
GDPFPOFTr: GDP-Fucose Protein O-Fucosyltransferase | protein-linked serine or threonine residue (o-glycosylation site) + gdp-l-fucose → proton + fucosyl-polypeptide + GDP | endoplasmic reticulum | - | G_100753417 or G_100765129 | -
UPDGOFUCBGTr: UDP-glucose:O-linked fucose beta-1,3-glucosyltransferase | fucosyl-polypeptide + udpglucose → proton + udp c9h11n2o12p2 + glucosyl, fucosyl-polypeptide | endoplasmic reticulum | - | G_100759864 | -
GGTA1g: UDP-Gal:beta-D-Gal(1,4)-D-GlcNAc alpha(1,3)-galactosyltransferase | udp-n-acetyl-d-galactosamine + lc4cer → proton + udp c9h11n2o12p2 + complex glycosphingolipid that contains multiple sugar residues | Golgi apparatus | - | G_100774283 | -
FUT121g: Galactoside 2-alpha-L-fucosyltransferase 1 | gdp-l-fucose + complex glycosphingolipid that contains multiple sugar residues → type ia glycolipid + proton + gdp c10h12n5o11p2 | Golgi apparatus | - | G_100757047 or G_100751185 or G_100760260 or G_100758336 | -
HYAL: Hyaluronidase | 4 h2o + hyaluronan → 2 n-acetyl-d-glucosamine + 2 d-glucuronate | lysosome | - | G_100758272 or G_100753318 or G_100752414 or G_100752718 | -
RE2541L: RE2541 | h2o + gama-cehc-glucuronide ⇌ proton + d-glucuronate + gama-carboxyethyl-hydroxychroman | lysosome | - | G_100757362 | -
RE3381L: RE3381 | h2o + alpha-cehc-glucuronide ⇌ proton + d-glucuronate + alpha-Cehc | lysosome | - | G_100757362 | -
HYALe: Hyaluronidase, extracellular | 4 h2o + hyaluronan → 2 n-acetyl-d-glucosamine + 2 d-glucuronate | extracellular space | - | G_100758272 or G_100753318 or G_100752414 or G_100752718 | -
RE2541E: RE2541 | h2o + gama-cehc-glucuronide ⇌ proton + d-glucuronate + gama-carboxyethyl-hydroxychroman | extracellular space | - | G_100758189 | -
RE3381E: RE3381 | h2o + alpha-cehc-glucuronide ⇌ proton + d-glucuronate + alpha-Cehc | extracellular space | - | G_100758189 | -
OFPGLCNACTg: UDP-D-GlcNAc:O-L-fucosylpeptide 3-beta-N-acetyl-D-glucosaminyltransferase | udp-n-acetyl-d-glucosamine + fucosyl-polypeptide → proton + udp c9h11n2o12p2 + n-acetylglucosaminyl, fucosyl-polypeptide | Golgi apparatus | - | G_100762397 or G_100762875 or G_100771257 | -
GNOFPGALTg: UDP-galactose:N-acetyl-beta-D-glucosaminylglycopeptide beta-1,4-galactosyltransferase | udpgalactose + n-acetylglucosaminyl, fucosyl-polypeptide → proton + udp c9h11n2o12p2 + galactosyl, n-acetylglucosaminyl, fucosyl-polypeptide | Golgi apparatus | - | G_100689430 or G_100689346 or G_100689434 or G_100689347 | -
ST6GALGNFTg: CMP-N-acetylneuraminate:beta-D-galactosyl-(1->4)-N-acetyl-beta-D-glucosamine alpha-(2->6)-N-acetylneuraminyltransferase | cmp-n-acetylneuraminate + galactosyl, n-acetylglucosaminyl, fucosyl-polypeptide → cmp c9h12n3o8p + n-acetylneuraminate, galactosyl, n-acetylglucosaminyl, fucosyl-polypeptide | Golgi apparatus | - | G_100689389 or G_100763756 | -
POCDPRBTLTg: protein-O-mannose CDP-ribitoltransferase | (galnac)1 (glcnac)1 (man)1 (ser/thr)1-Phosphate + cdp-ribitol → rbtlpgalnmser + CDP | Golgi apparatus | - | G_100761516 | -
POCDPRBTLT2g: protein-O-mannose CDP-ribitoltransferase | cdp-ribitol + rbtlpgalnmser → CDP + rbtlprbtlpgalnmser | Golgi apparatus | - | G_113837384 | -
POXYLTg: UDP-D-Xylose:Ribitol-5-Phosphate Beta1,4-Xylosyltransferase | udp-d-xylose + rbtlprbtlpgalnmser → udp c9h11n2o12p2 + xylrbtlprbtlpgalnmser | Golgi apparatus | - | G_100757873 | -
POGLCNACTg: UDP-GlcNAc:BetaGal Beta-1,3-N-Acetylglucosaminyltransferase | udp-n-acetyl-d-glucosamine + xylrbtlprbtlpgalnmser → udp c9h11n2o12p2 + nxylrbtlprbtlpgalnmser | Golgi apparatus | - | G_100766691 or G_100769077 or G_100773213 | -
LARGEg: LARGE Xylosyl- And Glucuronyltransferase | nxylrbtlprbtlpgalnmser + udp-d-xylose → udp c9h11n2o12p2 + alpha dystroglycan | Golgi apparatus | - | G_100765249 or G_100750932 | -
POGLUTr: protein O-glucosyltransferase | protein-linked serine or threonine residue (o-glycosylation site) + udpglucose → udp c9h11n2o12p2 + [protein]-3-o-(beta-d-xylosyl)-l-serine | endoplasmic reticulum | - | G_100760325 or G_100756878 or G_100759604 | -
GXYLTr: UDP-xylose:glucoside alpha-1,3-xylosyltransferase | [protein]-3-o-(beta-d-xylosyl)-l-serine + udp-d-xylose → udp c9h11n2o12p2 + xylalpha(1-3)glcbeta-ser53-egf-like domain of bovine factor ix(45-87) | endoplasmic reticulum | - | G_100760543 or G_100758512 | -
POMGNT2g: protein O-linked mannose N-acetylglucosaminyltransferase | udp-n-acetyl-d-glucosamine + mser → udp c9h11n2o12p2 + nmser | Golgi apparatus | - | G_100772511 | -
GNOFGALTg: UDP-galactose:N-acetyl-beta-D-glucosaminylglycopeptide beta-1,4-galactosyltransferase | udpgalactose + nmser → udp c9h11n2o12p2 + (gal)1 (glcnac)1 (man)1 (ser/thr)1 | Golgi apparatus | - | G_100689430 or G_100689346 or G_100689434 or G_100689347 | -
MNSERGALTg: Mannosyl (Alpha-1,6-)-Glycoprotein Beta-1,6-N-Acetyl-Glucosaminyltransferase | udp-n-acetyl-d-glucosamine + nmser → udp c9h11n2o12p2 + n2mser | Golgi apparatus | - | G_100771275 | -
GNOFPGALT2g: UDP-galactose:N-acetyl-beta-D-glucosaminylglycopeptide beta-1,4-galactosyltransferase | udpgalactose + n2mser → udp c9h11n2o12p2 + (gal)2 (glcnac)2 (man)1 (ser/thr)1 | Golgi apparatus | - | G_100689430 or G_100689346 or G_100689434 or G_100689347 | -
HMR_4757: GAUGE-R03222 | 3 o2 + protoporphyrinogen ix ⇌ 3 hydrogen peroxide + protoporphyrin | cytosol | - | G_100767777 | -
r0130: gamma-glutamyltranspeptidase Glutathione metabolism EC:3.4.11.4 | h2o + reduced glutathione ⇌ cys gly c5h10n2o3s + l-glutamate(1-) | extracellular space | - | G_100764088 or G_100763802 or G_100763802 or G_100752303 or G_100758668 or ((G_100764088 or G_100763802 or G_100763802 or G_100752303 or G_100758668) and G_100763802) | -
r0648: (5-Glutamyl)-peptide:amino-acid 5-glutamyltransferase | proton + l-glutamate(1-) + 3-Cyano-L-alanine ⇌ h2o + gamma-glutamyl-beta-cyanoalanine | extracellular space | 2.3.2.2 | G_100763802 or G_100764088 or G_100758668 or G_100752303 | -
r0649: (5-Glutamyl)-peptide:amino-acid 5-glutamyltransferase | proton + l-glutamate(1-) + 3-Cyano-L-alanine ⇌ co2 + h2o + gamma-glutamyl-3-aminopropiononitrile | extracellular space | 2.3.2.2 | G_100763802 or G_100764088 or G_100758668 or G_100752303 | -
ALDD19x: Phenylacetaldehyde:NAD+ oxidoreductase Phenylalanine metabolism / Styrene degradation EC:1.2.1.5 EC:1.2.1.39 | h2o + nicotinamide adenine dinucleotide + phenylacetaldehyde ⇌ 2 proton + nicotinamide adenine dinucleotide - reduced + phenylacetic acid | cytosol | - | G_100768227 or G_100755596 or G_100761706 or G_100768654 or G_100757658 or G_100757371 or G_100768367 or G_100756509 or G_100758951 or G_100763332 or G_100772304 or G_100756470 or G_100751303 | -
HMR_6717: Arylformamidase | h2o + 5-hydroxy-n-formylkynurenine → proton + formate + 5-hydroxykynurenine | cytosol | - | G_100773211 | -
34DHPLACOX: 3,4-Dihydroxyphenylacetaldehyde:NAD+ oxidoreductase | h2o + nicotinamide adenine dinucleotide + 3,4-dihydroxyphenylacetaldehyde → 2 proton + nicotinamide adenine dinucleotide - reduced + 3-4-dihydroxyphenylacetate | cytosol | - | G_100768227 or G_100763332 or G_100756470 or G_100757371 or G_100755596 | -
4HOXPACDOX: 4-Hydroxyphenylacetaldehyde:NAD+ oxidoreductase | h2o + nicotinamide adenine dinucleotide + 4-hydroxyphenylacetaldehyde → 2 proton + nicotinamide adenine dinucleotide - reduced + 4-hydroxyphenylacetate | cytosol | - | G_100768227 or G_100763332 or G_100756470 or G_100757371 or G_100755596 | -
FMNALKPle | h2o + fmn c17h19n4o9p → phosphate + riboflavin c17h20n4o6 | extracellular space | - | G_100773599 or G_100751774 | -
HMR_2824: Carnitine O-Acetyltransferase | coenzyme a + Vaccenyl carnitine ⇌ cis-vaccenoyl CoA + l-carnitine | endoplasmic reticulum | - | G_100762198 | -
HMR_2838: Carnitine O-Acetyltransferase | coenzyme a + eicosanoylcarnitine ⇌ arachidyl coenzyme a + l-carnitine | endoplasmic reticulum | - | G_100762198 | -
FAE220: fatty-acyl-CoA elongase (n-C22:0CoA) | proton + arachidyl coenzyme a + malonyl-coa → co2 + coenzyme a + 3-oxodocosanoyl-coa(4-) | endoplasmic reticulum | - | G_100767465 or G_100754940 or G_100774317 | -
HSD220: Hydroxysteroid 17-Beta Dehydrogenase 2 (n-C22:0CoA) | proton + nicotinamide adenine dinucleotide phosphate - reduced + 3-oxodocosanoyl-coa(4-) ⇌ nicotinamide adenine dinucleotide phosphate + 3-hydroxydocosanoyl-coa (4-) | endoplasmic reticulum | - | G_100751291 | -
HACD220: Hydroxy-Acyl-CoA Dehydrogenase (n-C22:0CoA) | 3-hydroxydocosanoyl-coa (4-) ⇌ h2o + (2e)-docosenoyl coenzyme a | endoplasmic reticulum | - | G_100765668 or G_100772448 | -
TECR220: Trans-2,3-Enoyl-CoA Reductase (n-C22:0CoA) | proton + nicotinamide adenine dinucleotide phosphate - reduced + (2e)-docosenoyl coenzyme a ⇌ nicotinamide adenine dinucleotide phosphate + docosanoyl coenzyme a | endoplasmic reticulum | - | G_100761652 or G_100767329 | -
FAE240: fatty-acyl-CoA elongase (n-C24:0CoA) | proton + docosanoyl coenzyme a + malonyl-coa → co2 + coenzyme a + 3-oxotetracosanoyl-coa | endoplasmic reticulum | - | G_100767465 or G_100754940 or G_100774317 | -
HSD240: Hydroxysteroid 17-Beta Dehydrogenase 2 (n-C24:0CoA) | proton + nicotinamide adenine dinucleotide phosphate - reduced + 3-oxotetracosanoyl-coa ⇌ nicotinamide adenine dinucleotide phosphate + 3-hydroxytetracosanoyl-coa | endoplasmic reticulum | - | G_100751291 | -
HACD240: Hydroxy-Acyl-CoA Dehydrogenase (n-C24:0CoA) | 3-hydroxytetracosanoyl-coa ⇌ h2o + (2e)-tetracosenoyl-coa | endoplasmic reticulum | - | G_100765668 or G_100772448 | -
TECR240: Trans-2,3-Enoyl-CoA Reductase (n-C24:0CoA) | proton + nicotinamide adenine dinucleotide phosphate - reduced + (2e)-tetracosenoyl-coa ⇌ nicotinamide adenine dinucleotide phosphate + Lignoceroyl coenzyme A | endoplasmic reticulum | - | G_100761652 or G_100767329 | -
HMR_2911: Carnitine O-Acetyltransferase | coenzyme a + Tetracosanoyl-carnitine ⇌ Lignoceroyl coenzyme A + l-carnitine | endoplasmic reticulum | - | G_100762198 | -
HMR_2840: Carnitine O-Acetyltransferase | 11-cis-eicosenoyl-coa + l-carnitine ⇌ coenzyme a + eicosenoylcarnitine(9) | endoplasmic reticulum | - | G_100762198 | -
HMR_2854: Carnitine O-Acetyltransferase | Docosenoyl-CoA + l-carnitine ⇌ coenzyme a + docosenoylcarnitine | endoplasmic reticulum | - | G_100762198 | -
HMR_2864: Carnitine O-Acetyltransferase | eicosatetranoyl coenzyme a + l-carnitine ⇌ coenzyme a + 8z,11z,14z,17z-eicosatetraenoylcarnitine | endoplasmic reticulum | - | G_100762198 | -
HMR_2868: Carnitine O-Acetyltransferase | clupanodonyl coa + l-carnitine ⇌ coenzyme a + clupanodonyl carnitine | endoplasmic reticulum | - | G_100762198 | -
HMR_2870: Carnitine O-Acetyltransferase | cervonyl coenzyme a + l-carnitine ⇌ coenzyme a + docosahexaenoylcarnitine | endoplasmic reticulum | - | G_100762198 | -
HMR_2876: Carnitine O-Acetyltransferase | 10z,13z,16z,19z-docosatetraenoyl coenzyme a + l-carnitine ⇌ coenzyme a + 10z,13z,16z,19z-docosatetraenoylcarnitine | endoplasmic reticulum | - | G_100762198 | -
HMR_2879: Carnitine O-Acetyltransferase | all-cis-12,15,18,21-tetracosatetraenoyl-coa + l-carnitine ⇌ coenzyme a + 12z,15z,18z,21z-tetracosatetraenoylcarnitine | endoplasmic reticulum | - | G_100762198 | -
HMR_2897: Carnitine O-Acetyltransferase | adrenyl coenzyme a + l-carnitine ⇌ coenzyme a + Docosa-4,7,10,13,16-pentaenoyl carnitine | endoplasmic reticulum | - | G_100762198 | -
HMR_2899: Carnitine O-Acetyltransferase | docosa-4,7,10,13,16-pentaenoyl coenzyme a + l-carnitine ⇌ coenzyme a + Docosa-4,7,10,13,16-pentaenoyl carnitine | endoplasmic reticulum | - | G_100762198 | -
HMR_2901: Carnitine O-Acetyltransferase | (11z,14z)-icosadienoyl coenzyme a + l-carnitine ⇌ coenzyme a + 11z,14z-eicosadienoylcarnitine | endoplasmic reticulum | - | G_100762198 | -
HMR_2905: Carnitine O-Acetyltransferase | 10z,13z,16z-docosatrienoyl coenzyme a + l-carnitine ⇌ coenzyme a + 10z,13z,16z-docosatrienoylcarnitine | endoplasmic reticulum | - | G_100762198 | -
HMR_2914: Carnitine O-Acetyltransferase | nervonyl coenzyme a + l-carnitine ⇌ coenzyme a + 15z-tetracosenoylcarnitine | endoplasmic reticulum | - | G_100762198 | -
HMR_2917: Carnitine O-Acetyltransferase | coenzyme a + hexacosanoylcarnitine ⇌ hexacosanoyl coa n c260coa c47h82n7o17p3s + l-carnitine | endoplasmic reticulum | - | G_100762198 | -
HMR_2923: Carnitine O-Acetyltransferase | tetracosapentaenoyl coenzyme a, n-3 + l-carnitine ⇌ coenzyme a + 9z,12z,15z,18z,21z-tetracosapentaenoylcarnitine | endoplasmic reticulum | - | G_100762198 | -
HMR_2926: Carnitine O-Acetyltransferase | tetracosatetraenoyl coenzyme a + l-carnitine ⇌ coenzyme a + 9z,12z,15z,18z-tetracosatetraenoylcarnitine | endoplasmic reticulum | - | G_100762198 | -
HMR_2929: Carnitine O-Acetyltransferase | tetracosapentaenoyl coenzyme a, n-6 + l-carnitine ⇌ coenzyme a + 6z,9z,12z,15z,18z-tetracosapentaenoylcarnitine | endoplasmic reticulum | - | G_100762198 | -
HMR_2932: Carnitine O-Acetyltransferase | tetracosahexaenoyl coenzyme a + l-carnitine ⇌ coenzyme a + 6z,9z,12z,15z,18z,21z-tetracosahexaenoylcarnitine | endoplasmic reticulum | - | G_100762198 | -
TECR260: Trans-2,3-Enoyl-CoA Reductase (n-C26:0CoA) | 5 proton + nicotinamide adenine dinucleotide phosphate - reduced + trans-2,3-dehydrohexacosanoyl-coa ⇌ nicotinamide adenine dinucleotide phosphate + hexacosanoyl coa n c260coa c47h82n7o17p3s | endoplasmic reticulum | - | G_100761652 or G_100767329 | -
FAE260: fatty-acyl-CoA elongase (n-C26:0CoA) | proton + Lignoceroyl coenzyme A + malonyl-coa → co2 + coenzyme a + 3 oxohexacosyl coa | endoplasmic reticulum | - | G_100767465 | -
HSD260: Hydroxysteroid 17-Beta Dehydrogenase 2 (n-C26:0CoA) | proton + nicotinamide adenine dinucleotide phosphate - reduced + 3 oxohexacosyl coa ⇌ nicotinamide adenine dinucleotide phosphate + 3-hydroxyhexacosanoyl coa | endoplasmic reticulum | - | G_100751291 | -
HACD260: Hydroxy-Acyl-CoA Dehydrogenase (n-C26:0CoA) | 3-hydroxyhexacosanoyl coa ⇌ h2o + trans-2,3-dehydrohexacosanoyl-coa | endoplasmic reticulum | - | G_100765668 or G_100772448 | -
TECR200: Trans-2,3-Enoyl-CoA Reductase (n-C20:0CoA) | proton + nicotinamide adenine dinucleotide phosphate - reduced + trans-2-icosenoyl-CoA(4-) ⇌ nicotinamide adenine dinucleotide phosphate + arachidyl coenzyme a | endoplasmic reticulum | - | G_100761652 or G_100767329 | -
TECR181: Trans-2,3-Enoyl-CoA Reductase (n-C18:1CoA) | proton + nicotinamide adenine dinucleotide phosphate - reduced + (2E,9Z)-octadecadienoyl-CoA(4-) ⇌ nicotinamide adenine dinucleotide phosphate + cis-vaccenoyl CoA | endoplasmic reticulum | - | G_100761652 or G_100767329 | -
HMR_2607: Carnitine O-Acetyltransferase | coenzyme a + tridecanoylcarnitine ⇌ l-carnitine + tridecanoyl coenzyme a | mitochondrion | - | G_100762198 or G_100766757 | -
HMR_2662: Carnitine O-Acetyltransferase | coenzyme a + Vaccenyl carnitine ⇌ l-carnitine + cis-vaccenoyl CoA | mitochondrion | - | G_100762198 or G_100766757 | -
r0446: Palmitoyl Coenzyme A:L-Carnitine O-Palmitoyltransferase | 2 proton + l-carnitine + hexadec-2-enoyl-CoA ⇌ coenzyme a + L-Palmitoylcarnitine | mitochondrion | - | G_100762166 or G_100766757 | -
ACOAD181m: acyl-CoA dehydrogenase (n-c18:1(n-7)) | flavin adenine dinucleotide oxidized + cis-vaccenoyl CoA → flavin adenine dinucleotide reduced + (2E,9Z)-octadecadienoyl-CoA(4-) | mitochondrion | - | G_100763159 or G_100759026 or G_100767527 or G_100770943 | -
r1474: 3-hydroxyacyl-CoA dehydratase (n-c18:1(n-7)) | h2o + (2E,9Z)-octadecadienoyl-CoA(4-) ⇌ (S)-3-hyroxy-(9Z)-octadecenoyl-CoA | mitochondrion | - | G_100757947 or G_100754654 or G_100754698 | -
ACOATE1811m: acyl-coenzyme A thioesterase (n-C18:1CoA) | h2o + cis-vaccenoyl CoA → coenzyme a + proton + trans-vaccenate | mitochondrion | - | G_100755154 or G_100752371 or G_100758652 or G_100769809 or G_100769525 | -
ACOAD130m: acyl-CoA dehydrogenase (n-C13:0) | flavin adenine dinucleotide oxidized + tridecanoyl coenzyme a → flavin adenine dinucleotide reduced + (2e)-tridecenoyl-coa | mitochondrion | - | G_100763159 or G_100759026 or G_100767527 or G_100770943 | -
3HAD130m: 3-hydroxyacyl-CoA dehydratase (n-C13:0) | h2o + (2e)-tridecenoyl-coa → 3-hydroxytridecanoyl-coa | mitochondrion | - | G_100757947 or G_100754654 | -
3HDH130m: 3-hydroxyacyl-CoA dehydrogenase (n-C13:0) | nicotinamide adenine dinucleotide + 3-hydroxytridecanoyl-coa → proton + nicotinamide adenine dinucleotide - reduced + 3-oxotridecanoyl-coa | mitochondrion | - | G_100757689 or G_100757947 or G_100761491 | -
ACACT130m: acetyl-CoA C-acyltransferase (n-C13:0) | coenzyme a + 3-oxotridecanoyl-coa → acetyl-coa + undecanoyl coenzyme a | mitochondrion | - | G_100757947 or G_100758239 or G_100765829 | -
SameRxns145 | udp-n-acetyl-d-galactosamine + globoside → proton + udp c9h11n2o12p2 + beta galnac globoside | Golgi apparatus | - | - | -
SameRxns107 | h2o + amp c10h12n5o7p → phosphate + adenosine | nucleus | - | - | -
r0226: dihydrofolate reductase, mitochondrial | proton + nicotinamide adenine dinucleotide phosphate - reduced + 7,8-dihydrofolate ⇌ nicotinamide adenine dinucleotide phosphate + 5,6,7,8-tetrahydrofolate | mitochondrion | - | G_100689028 | -
DHFRx: dihydrofolate reductase, NAD | proton + nicotinamide adenine dinucleotide - reduced + 7,8-dihydrofolate ⇌ nicotinamide adenine dinucleotide + 5,6,7,8-tetrahydrofolate | mitochondrion | - | G_100689028 | -
FTHFLm: formate-tetrahydrofolate ligase, mitochondrial | atp c10h12n5o13p3 + 5,6,7,8-tetrahydrofolate + formate → adp c10h12n5o10p2 + phosphate + 10-formyltetrahydrofolate | mitochondrion | - | G_100767336 | -
FTHFDHm: formyltetrahydrofolate dehydrogenase, mitochondrial | h2o + nicotinamide adenine dinucleotide phosphate + 10-formyltetrahydrofolate → proton + co2 + nicotinamide adenine dinucleotide phosphate - reduced + 5,6,7,8-tetrahydrofolate | mitochondrion | - | G_100772371 | -
HMR_6701 | o2 + proton + nicotinamide adenine dinucleotide phosphate - reduced + retinoate → h2o + nicotinamide adenine dinucleotide phosphate + 4 hydroxy retinoic acid | endoplasmic reticulum | - | G_100755549 | -
HMR_6703 | o2 + nicotinamide adenine dinucleotide phosphate - reduced + 4 hydroxy retinoic acid → h2o + proton + nicotinamide adenine dinucleotide phosphate + 4-oxo-all-trans-retinoate | endoplasmic reticulum | - | G_100756748 | -
HMR_6705: Glucuronosyltransferase | udp-d-glucuronate + 4 hydroxy retinoic acid → proton + udp c9h11n2o12p2 + rac-4-hydroxy-4-o-(beta-d-glucuronide)-all-trans-retinoate | endoplasmic reticulum | - | G_100762673 or G_100751325 or G_100755423 or G_100763538 or G_100762963 or G_100763430 | -